AGORA2 Shigella flexneri 2850 71: CoA synthesis
Organism: Shigella flexneri 2850 71
11 reactions and 10 genes.

- 3-methyl-2-oxobutanoate + H2O + 5,10-Methylenetetrahydrofolate => 2-Dehydropantoate + 5,6,7,8-Tetrahydrofolate in the cytosol. 3-methyl-2-oxobutanoate hydroxymethyltransferase (EC 2.1.2.11), encoded by 766158.3.210.peg.
- 2-Dehydropantoate + H+ + NADPH => NADP+ + (R)-Pantoate in the cytosol. 2-dehydropantoate 2-reductase (EC 1.1.1.169), encoded by 766158.3.451.peg.
- beta-alanine + ATP + (R)-Pantoate => AMP + H+ + (R)-Pantothenate + Diphosphate in the cytosol. pantothenate synthase (EC 6.3.2.1), encoded by 766158.3.209.peg.
- ATP + (R)-Pantothenate => D-4-Phosphopantothenate + ADP + H+ in the cytosol. Pantothenate Kinase (EC 2.7.1.33), encoded by 766158.3.4024_7.peg.
- D-4-Phosphopantothenate + CTP + L-cysteine => N-((R)-4-Phosphopantothenoyl)-L-cysteine + CMP + H+ + Diphosphate in the cytosol. (R)-4-Phosphopantothenate:L-Cysteine Ligase Ec:6.3.2.5, encoded by 766158.3.4423.peg or 766158.3.4424.peg.
- N-((R)-4-Phosphopantothenoyl)-L-cysteine + H+ => CO2 + Pantetheine 4-phosphate in the cytosol. Phosphopantothenoylcysteine Decarboxylase (EC 4.1.1.36), encoded by 766158.3.4423.peg or 766158.3.4424.peg.
- ATP + H+ + Pantetheine 4-phosphate => Dephospho-CoA + Diphosphate in the cytosol. Phosphopantetheine Adenylyltransferase (Ec 2.7.7.3), encoded by 766158.3.4430_15.peg.
- ATP + Dephospho-CoA => ADP + CoA + H+ in the cytosol. Dephospho Coenzyme A Kinase (EC 2.7.1.24), encoded by 766158.3.177_12.peg.
- ATP + pantetheine <=> ADP + H+ + Pantetheine 4-phosphate in the cytosol. ATP:Pantothenate 4-Phosphotransferase (EC 2.7.1.33), encoded by 766158.3.4024_7.peg.
- apoprotein + CoA => acyl carrier protein + H+ + adenosine 3,5-bismonophosphate(4-) in the cytosol. acyl-carrier protein synthase (EC 2.7.8.7), encoded by BE84_RS15300.
- acyl carrier protein + H2O => apoprotein + H+ + Pantetheine 4-phosphate in the cytosol. [acyl-carrier-protein] phosphodiesterase (EC 3.1.4.14), encoded by BE84_RS02220.